Exchange and demand reactions in Gardnerella vaginalis
Subsystem of 2702.154 (emmamglass/bacterialvaginosis_interactions), a genome-scale metabolic model of Gardnerella vaginalis. It holds 112 reactions.

Boundary reactions, extracellular, both ways: Farnesyldiphosphate; Ala-Ala; dAMP; Na+; Ca2+; fe3; Selenate; FADH2; Acetyl-ACP; Selenite; Farnesylfarnesylgeraniol; Malonyl-CoA; L-ala-L-gln; hexadecanoyl-acp; TPP; Sphinganine 1-phosphate; L-Malate; Glycerophosphoglycerol; Mg; Oxaloacetate; K+; Supraene; L-ala-L-his; Mn2+; 5-Methyltetrahydrofolate; Quinolinate; Cl-; Tetradecenoyl-CoA; Celloheptaose; fructoselysine; Tetrathionate; tetracosanoate; 3MOP; 3-Methyl-2-oxobutanoate; Citrate; L-alanine-D-glutamate-meso-2,6-diaminoheptanedioate-D-alanine; Co3+; L-Prolinylglycine; Catechol; Trithionate; L-met-L-ala; Selenocysteine; Dethiobiotin; UDP-N-acetylglucosamine; L-ala-L-leu; H2O; methymenaquinol 7; O2; H+; Sulfite; Ubiquinol-8; L-Alanine; L-Arginine; L-Asparagine; L-Aspartate; L-Cysteine; L-Glutamine; L-Glutamate; Glycine; L-Histidine; L-Isoleucine; L-Leucine; L-Lysine; L-Methionine; L-Phenylalanine; L-Proline; L-Serine; L-Threonine; L-Tryptophan; L-Tyrosine; L-Valine; D-Glucose; Co2+; Fe2+; 4MOP; Cellotetraose; Putrescine; Succinate; PACT; Niacin; LL-2,6-Diaminopimelate; Citrulline; Prephenate; 4-Hydroxybutanoate; 2-Hydroxybutyrate; 5-10-Methylenetetrahydrofolate; Galactose; Dephospho-CoA; Sarcosine; Nitrite; Dihydropteroate; N-Acetyl-D-glucosamine1-phosphate; N-Acetylputrescine; NH3; Phosphopantetheine; Pantoate; FAD; 2-Dehydropantoate; Sulfate; 6-hydroxymethyl dihydropterin; N2; Ubiquinone-8.

Boundary reactions, cytosol, leaves the system: Biomass.

Boundary reactions, extracellular, leaves the system: 2-Oxoglutarate; Phosphate; Fumarate; 1,3-Bisphospho-D-glycerate; UDPglucuronate; Uracil; Cysteamine; Formate; UMP.